One subsystem of 1637509.0 (lanl/friendlyNets), a genome-scale metabolic model of Acinetobacter sp. N54.MGS-139: 14 reactions and 15 genes.
The model file names no subsystems; reactions are grouped by the subsystem or pathway that their identifiers have in BiGG, VMH, KEGG or MetaCyc, so a group may be only a fragment of its pathway.

1. 3-demethylubiquinone-9 3-o-methyltransferase, EC 2.1.1.64
   2-Octaprenyl-3-methyl-5-hydroxy-6-methoxy-1,4-benzoquinone + S-Adenosyl-L-methionine <=> S-Adenosyl-homocysteine + H+ + Ubiquinone-8  (cytosol)
   Genes: WP_005804826.1 or WP_005804826.1

2. S-adenosyl-L-methionine:3-(all-trans-octaprenyl)benzene-1,2-diol 2-O-methyltransferase, EC 2.1.1.222
   S-Adenosyl-L-methionine + 2-Octaprenyl-6-hydroxyphenol <=> 2-Octaprenyl-6-methoxyphenol + S-Adenosyl-homocysteine + H+  (cytosol)
   Genes: WP_005804826.1 or WP_005804826.1

3. rxn03396, EC 1.14.13.-
   NADPH + O2 + 2-Octaprenyl-6-methoxyphenol => 2-Octaprenyl-6-methoxy-1,4-benzoquinone + H2O + NADP + H+  (cytosol)
   Genes: WP_005802886.1

4. L-Tyrosine:2-oxoglutarate aminotransferase, EC 2.6.1.1, 2.6.1.5, 2.6.1.57
   2-Oxoglutarate + L-Tyrosine <=> L-Glutamate + p-hydroxyphenylpyruvate  (cytosol)
   Genes: WP_017481235.1 or WP_000486245.1 or WP_000486245.1 or WP_002118408.1 or WP_005804027.1 or WP_017481504.1 or WP_019767354.1 or WP_032007446.1 or WP_017481593.1

5. 4-Hydroxyphenylpyruvate:oxygen oxidoreductase (hydroxylating,decarboxylating), EC 1.13.11.27
   O2 + p-hydroxyphenylpyruvate => Homogentisate + CO2  (cytosol)
   Genes: WP_002119157.1

6. chorismate pyruvate-lyase (4-hydroxybenzoate-forming), EC 4.1.3.40
   Chorismate => Pyruvate + 4-Hydroxybenzoate  (cytosol)
   Genes: WP_001231788.1

7. solanesyl-diphosphate:4-hydroxybenzoate nonaprenyltransferase, EC 2.5.1.39
   Solanesyl diphosphate + 4-Hydroxybenzoate => Nonaprenyl-4-hydroxybenzoate + PPi + H+  (cytosol)
   Genes: WP_017480718.1

8. all-trans-octaprenyl-diphosphate:4-hydroxybenzoate 3-octaprenyltransferase, EC 2.5.1.-, 2.5.1.39
   Farnesylfarnesylgeraniol + 4-Hydroxybenzoate => 3-Octaprenyl-4-hydroxybenzoate + PPi + H+  (cytosol)
   Genes: WP_017480718.1

9. rxn03394, EC 1.14.13.-
   2-Octaprenylphenol + NADPH + O2 + H+ => 2-Octaprenyl-6-hydroxyphenol + H2O + NADP  (cytosol)
   Genes: WP_005802884.1

10. Chorismate hydroxymutase, EC 5.4.4.2, 5.4.99.6
   Chorismate <=> Isochorismate  (cytosol)
   Genes: WP_017480707.1 or WP_017480707.1

11. 2-succinyl-5-enolpyruvyl-6-hydroxy-3-cyclohexene-1-carboxylate synthase, EC 2.2.1.9
   2-Oxoglutarate + H+ + Isochorismate => CO2 + 2-Succinyl-5-enolpyruvyl-6-hydroxy-3-cyclohexene-1-carboxylate  (cytosol)

12. 2-succinyl-6-hydroxy-2,4-cyclohexadiene-1-carboxylate synthase, EC 4.2.99.20
   2-Succinyl-5-enolpyruvyl-6-hydroxy-3-cyclohexene-1-carboxylate => SHCHC + Pyruvate  (cytosol)

13. (1R,6R)-6-hydroxy-2-succinylcyclohexa-2,4-diene-1-carboxylate hydrolyase (2-succinylbenzoate-forming), EC 4.2.1.113
   SHCHC => H2O + Succinylbenzoate  (cytosol)

14. O-Succinylbenzoate:CoA ligase (AMP-forming), EC 6.2.1.26
   Succinylbenzoate + ATP + CoA => PPi + AMP + H+ + Succinylbenzoyl-CoA  (cytosol)

Subsystem: Ubiquinone and other terpenoid-quinone biosynthesis